One subsystem of Path2Models BMID000000140955, a genome-scale metabolic model of Leptotrichia buccalis (strain ATCC 14201 / DSM 1135 / JCM 12969 / NCTC 10249): 4 reactions and 2 genes.
The model assigns no subsystems; reactions are grouped by the KEGG pathway of their KEGG reaction, so a group may be only a fragment of its pathway. Arrows are two-way because the pipeline did not curate directions.

reaction | equation | compartment | EC | gene rule | PMID
N6-(L-1,3-Dicarboxypropyl)-L-lysine:NADP+ oxidoreductase (L-lysine-forming) | H2O + L-saccharopine + NADP(+) <-> H(+) + 2-oxoglutarate + NADPH + L-lysinium(1+) | intracellular | 1.5.1.7, 1.5.1.8 | Lebu_0786 | -
N6-(L-1,3-Dicarboxypropyl)-L-lysine:NAD+ oxidoreductase (L-lysine-forming) | H2O + L-saccharopine + NAD(+) <-> H(+) + NADH(2-) + 2-oxoglutarate + L-lysinium(1+) | intracellular | 1.5.1.7 | Lebu_0786 | -
Butanoyl-CoA:(acceptor) 2,3-oxidoreductase | H(+) + NADH(2-) + crotonoyl-CoA(4-) <-> butanoyl-CoA + NAD(+) | intracellular | 1.3.1.44, 1.3.8.1, 1.3.99.2 | - | -
N6-(L-1,3-Dicarboxypropyl)-L-lysine:NAD+ oxidoreductase | H2O + L-saccharopine + NAD(+) <-> H(+) + NADH(2-) + allysine zwitterion + L-glutamate | intracellular | 1.5.1.9 | MetaCyc_GHCR_812_MONOMER | -

Genes: Lebu_0786, MetaCyc_GHCR_812_MONOMER

Subsystem: Lysine degradation